Glycine, serine and threonine metabolism in Fructilactobacillus lindneri DSM 20690 = JCM 11027
Subsystem of Lactobacillus lindneri DSM 20690 = JCM 11027 strain DSM 20690 (Tjmoutinho/Lactobacillus), a genome-scale metabolic model of Fructilactobacillus lindneri DSM 20690 = JCM 11027. It holds 10 reactions and 11 genes.
The model file names no subsystems; reactions are grouped by the subsystem or pathway that their identifiers have in BiGG, VMH, KEGG or MetaCyc, so a group may be only a fragment of its pathway.

1. ATP:L-aspartate 4-phosphotransferase, EC 2.7.2.4
   ATP + L-Aspartate <-> ADP + 4-Phospho-L-aspartate  (cytosol)
   Genes: 1122148_._7_._peg_._53

2. L-Aspartate-4-semialdehyde:NADP+ oxidoreductase (phosphorylating), EC 1.2.1.11
   NADPH + H+ + 4-Phospho-L-aspartate -> NADP + Phosphate + L-Aspartate4-semialdehyde  (cytosol)
   Genes: 1122148_._7_._peg_._47 or 1122148_._7_._peg_._47

3. rxn12191, EC 1.1.1.-, 1.1.1.1
   NADP + Choline <-> NADPH + H+ + Betaine aldehyde  (cytosol)
   Genes: 1122148_._7_._peg_._580 or 1122148_._7_._peg_._766 or 1122148_._7_._peg_._767

4. choline dehydrogenase, EC 1.1.1.1
   NAD + Choline <-> NADH + H+ + Betaine aldehyde  (cytosol)
   Genes: 1122148_._7_._peg_._580 or 1122148_._7_._peg_._766 or 1122148_._7_._peg_._767

5. 3-Phospho-D-glycerate:NAD+ 2-oxidoreductase, EC 1.1.1.95
   NAD + 3-Phosphoglycerate <-> NADH + H+ + 3-Phosphonooxypyruvate  (cytosol)
   Genes: 1122148_._7_._peg_._381

6. (R)-1-Aminopropan-2-ol:NAD+ oxidoreductase, EC 1.1.1.75
   NAD + 1-Aminopropan-2-ol -> NADH + H+ + Aminoacetone  (cytosol)

7. Aminoacetone:oxygen oxidoreductase(deaminating)(flavin-containing), EC 1.4.3.21, 1.4.3.4
   H2O + O2 + Aminoacetone -> NH3 + H2O2 + 2-Oxopropanal  (cytosol)

8. 5,10-Methylenetetrahydrofolate:glycine hydroxymethyltransferase, EC 2.1.2.1
   H2O + Glycine + 5-10-Methylenetetrahydrofolate <-> L-Serine + Tetrahydrofolate  (cytosol)
   Genes: 1122148_._7_._peg_._1073 or 1122148_._7_._peg_._727

9. L-serine hydro-lyase [adding 1-C-(indol-3-yl)glycerol 3-phosphate; L-tryptophan and glyceraldehyde-3-phosphate-forming], EC 4.2.1.20
   L-Serine + Indoleglycerol phosphate -> H2O + L-Tryptophan + Glyceraldehyde3-phosphate  (cytosol)
   Genes: 1122148_._7_._peg_._109 and 1122148_._7_._peg_._110

10. S-aminomethyldihydrolipoylprotein:(6S)-tetrahydrofolate aminomethyltransferase (ammonia-forming), EC 2.1.2.10
   Tetrahydrofolate + S-Aminomethyldihydrolipoylprotein -> NH3 + 5-10-Methylenetetrahydrofolate + Dihydrolipolprotein  (cytosol)
   Genes: 1122148_._7_._peg_._805

Genes: 1122148_._7_._peg_._53, 1122148_._7_._peg_._1073, 1122148_._7_._peg_._727, 1122148_._7_._peg_._47, 1122148_._7_._peg_._580, 1122148_._7_._peg_._766, 1122148_._7_._peg_._767, 1122148_._7_._peg_._381, 1122148_._7_._peg_._805, 1122148_._7_._peg_._109, 1122148_._7_._peg_._110